Organism: Bos taurus
Category: Metabolic
Propagated by homology from PW039918

## Description
A triglyceride (TG, triacylglycerol, TAG, or triacylglyceride) is an ester derived from glycerol and three fatty acids. Triglycerides are the main constituents of body fat in humans and other animals, as well as vegetable fat. They are also present in the blood to enable the bidirectional transference of adipose fat and blood glucose from the liver, and are a major component of human skin oils. (Wikipedia) De novo biosynthesis of triglycerides is also known as the phosphatidic acid pathway, and it is mainly associated with the liver and adipose tissue. All membrane-localized enzymes are coloured dark green in the image. First, dihydroxyacetone phosphate (or glycerone phosphate) from glycolysis is used by the cytosolic enzyme glycerol-3-phosphate dehydrogenase [NAD(+)] to synthesize sn-glycerol 3-phosphate. Second, the mitochondrial outer membrane enzyme glycerol-3-phosphate acyltransferase esterifies an acyl-group to the sn-1 position of sn-glycerol 3-phosphate to form 1-acyl-sn-glycerol 3-phosphate (lysophosphatidic acid or LPA). The next three steps are localized to the endoplasmic reticulum membrane. The enzyme 1-acyl-sn-glycerol-3-phosphate acyltransferase converts LPA into phosphatidic acid (1,2-diacyl-sn-glycerol 3-phosphate) by esterifying an acyl-group to the sn-2 position of the glycerol backbone. Next, magnesium-dependent phosphatidate phosphatase catalyzes the conversion of phosphatidic acid into diacylglycerol. Last, the enzyme diacylglycerol O-acyltransferase synthesizes triacylglycerol from diacylglycerol and a fatty acyl-CoA.

## Reactions among these elements
1. Dihydroxyacetone phosphate + NADH => Glycerol 3-phosphate + NAD; enzyme: Glycerol-3-phosphate dehydrogenase [NAD(+)], cytoplasmic (GPD1)
2. Anteisopentacosanoyl-CoA + Glycerol 3-phosphate => Coenzyme A + LysoPA(a-25:0/0:0); enzyme: Glycerol-3-phosphate acyltransferase (GNPAT)
3. LysoPA(a-25:0/0:0) + Eicosanoyl-CoA => Coenzyme A + PA(a-25:0/20:0); enzyme: 1-Acyl-sn-glycerol-3-phosphate acyltransferase
4. PA(a-25:0/20:0) + Water => DG(a-25:0/20:0/0:0) + Phosphate; enzyme: Phosphatidate phosphatase
5. DG(a-25:0/20:0/0:0) + Isotridecanoyl-CoA => TG(a-25:0/20:0/i-13:0) + Coenzyme A; enzyme: Diacylglycerol O-acyltransferase

## Proteins
Glycerol-3-phosphate dehydrogenase [NAD(+)], cytoplasmic (GPD1, Q5EA88)

## Metabolites
Anteisopentacosanoyl-CoA; Coenzyme A; DG(a-25:0/20:0/0:0); Dihydroxyacetone phosphate; Eicosanoyl-CoA; Glycerol 3-phosphate; Hydrogen Ion; Isotridecanoyl-CoA; LysoPA(a-25:0/0:0); NAD; NADH; PA(a-25:0/20:0); Phosphate; TG(a-25:0/20:0/i-13:0); Water

Pathway: De Novo Triacylglycerol Biosynthesis TG(a-25:0/20:0/i-13:0) (PW164830)